525283.9 (emmamglass/PATHGENN): genome-scale metabolic model of Fusobacterium nucleatum subsp. nucleatum ATCC 23726
File 525283.9.sbml in the GitHub repository emmamglass/PATHGENN.

The model has 869 reactions, 991 metabolites and 627 genes. Metabolites by compartment: cytosol 940, extracellular 51.
The model file names no subsystems; reactions are grouped by the subsystem or pathway that their identifiers have in BiGG, VMH, KEGG or MetaCyc, so a group may be only a fragment of its pathway.

Subsystems (reactions, genes):
- Reactions with no subsystem: 93, 69
- Purine metabolism: 55, 57
- Exchange and demand reactions: 52, 0
- Transport: 44, 0
- Porphyrin and chlorophyll metabolism: 38, 39
- Fatty acid biosynthesis: 33, 15
- Pyrimidine metabolism: 25, 30
- Glycolysis / Gluconeogenesis: 24, 28
- Cysteine and methionine metabolism: 23, 23
- Arginine and proline metabolism: 19, 18
- Amino sugar and nucleotide sugar metabolism: 18, 18
- Lipopolysaccharide biosynthesis: 17, 22
- Glycine, serine and threonine metabolism: 16, 16
- Glycerophospholipid metabolism: 16, 20
- Phenylalanine, tyrosine and tryptophan biosynthesis: 15, 18
- One carbon pool by folate: 14, 13
- Folate biosynthesis: 13, 13
- Nicotinate and nicotinamide metabolism: 12, 13
- Phenylalanine metabolism: 11, 17
- Galactose metabolism: 11, 7
- Terpenoid backbone biosynthesis: 11, 10
- Pentose phosphate pathway: 10, 12
- Alanine, aspartate and glutamate metabolism: 10, 14
- Ubiquinone and other terpenoid-quinone biosynthesis: 10, 11
- Histidine metabolism: 9, 16
- Pantothenate and CoA biosynthesis: 9, 7
- Tryptophan metabolism: 9, 10
- Fructose and mannose metabolism: 9, 14
- Riboflavin metabolism: 9, 8
- Butanoate metabolism: 8, 11
- Propanoate metabolism: 8, 13
- Selenocompound metabolism: 7, 17
- Pyruvate metabolism: 7, 12
- Thiamine metabolism: 7, 8
- Fatty Acid Degradation: 7, 7
- Biotin metabolism: 7, 7
- Glutathione metabolism: 7, 8
- Glycerolipid metabolism: 6, 5
- Methane metabolism: 6, 7
- Peptidoglycan biosynthesis: 6, 7
- Lysine degradation: 6, 9
- Valine, leucine and isoleucine degradation: 6, 4
- Starch and sucrose metabolism: 6, 6
- Benzoate degradation: 5, 5
- Nitrogen metabolism: 5, 10
- Sulfur metabolism: 5, 3
- Aminobenzoate degradation: 5, 10
- Drug metabolism - other enzymes: 5, 3
- Streptomycin biosynthesis: 5, 9
- Glyoxylate and dicarboxylate metabolism: 5, 5
- Citrate cycle (TCA cycle): 4, 7
- D-Glutamine and D-glutamate metabolism: 4, 4
- Lysine biosynthesis: 4, 10
- Pentose and glucuronate interconversions: 4, 4
- Valine, leucine and isoleucine biosynthesis: 4, 2
- Vitamin B6 metabolism: 4, 1
- Chloroalkane and chloroalkene degradation: 3, 4
- phytyl diphosphate biosynthesis: 3, 1
- fatty acid beta-oxidation II (peroxisome): 3, 4
- beta-Alanine metabolism: 3, 3
- Taurine and hypotaurine metabolism: 3, 5
- Monoterpenoid biosynthesis: 3, 1
- Toluene degradation: 2, 1
- Carbon fixation in photosynthetic organisms: 2, 3
- Tyrosine metabolism: 2, 2
- Butirosin and neomycin biosynthesis: 2, 2
- Sphingolipid metabolism: 2, 2
- D-Alanine metabolism: 2, 3
- Styrene degradation: 2, 4
- Limonene and pinene degradation: 2, 2
- Ascorbate and aldarate metabolism: 2, 2
- Steroid degradation: 2, 2
- Aminoacyl-tRNA biosynthesis: 2, 4
- Arachidonic acid metabolism: 2, 1
- Inositol phosphate metabolism: 2, 2
- pyoverdine I biosynthesis: 2, 0
- archaetidylserine and archaetidylethanolamine biosynthesis: 2, 0
- Fluorobenzoate degradation: 1, 1
- Chlorocyclohexane and chlorobenzene degradation: 1, 1
- Biosynthesis of ansamycins: 1, 2
- Biosynthesis of unsaturated fatty acids: 1, 3
- Fatty acid elongation: 1, 1
- Caprolactam degradation: 1, 2
- Steroid hormone biosynthesis: 1, 1
- superpathway of seleno-compound metabolism: 1, 2
- glycerol degradation V: 1, 6
- citrate lyase activation: 1, 3
- Kdo transfer to lipid IVA III (Chlamydia): 1, 4
- Phenylpropanoid biosynthesis: 1, 1
- N-Glycan biosynthesis: 1, 1
- Geraniol degradation: 1, 1
- Synthesis and degradation of ketone bodies: 1, 1
- Polyketide sugar unit biosynthesis: 1, 1
- Cyanoamino acid metabolism: 1, 2
- molybdenum cofactor biosynthesis: 1, 2
- C5-Branched dibasic acid metabolism: 1, 2
- Penicillin and cephalosporin biosynthesis: 1, 1
- acetyl-CoA fermentation to butanoate II: 1, 1
- superpathway of (Kdo)2-lipid A biosynthesis: 1, 1
- nitrate reduction I (denitrification): 1, 0
- nitrogen fixation II (flavodoxin): 1, 0
- iron reduction and absorption: 1, 0
- reductive acetyl coenzyme A pathway I (homoacetogenic bacteria): 1, 0
- superpathway of phospholipid biosynthesis I (bacteria): 1, 0
- nitrite-dependent anaerobic methane oxidation: 1, 0
- hydrogen production I: 1, 0
- L-lysine fermentation to acetate and butanoate: 1, 0
- 4-aminophenol degradation: 1, 0
- nitrate reduction II (assimilatory): 1, 0
- pyrimidine deoxyribonucleotides de novo biosynthesis II: 1, 0

Biomass reaction Biomass Reaction: 0.4 Protein biosynthesis + 0.15 RNA transcription + 0.05 DNA replication + 0.05 Lipid + 0.2 Cofactor Pool + 20 H2O + 20 ATP => Biomass + 20 ADP + 20 Phosphate